One subsystem of KBase model GCF_000724605.1, a genome-scale metabolic model of Actinotignum schaalii: 16 reactions and 17 genes.
The model file names no subsystems; reactions are grouped by the subsystem or pathway that their identifiers have in BiGG, VMH, KEGG or MetaCyc, so a group may be only a fragment of its pathway.

1. Salicin 6-phosphate glucohydrolase, EC 3.2.1.86
   H2O + Salicin-6P → beta-D-Glucose 6-phosphate + Saligenin  (cytosol)
   Genes: FB03_RS06250

2. beta-D-Glucose 6-phosphate ketol-isomerase, EC 5.3.1.9
   beta-D-Glucose 6-phosphate ⇌ D-fructose-6-phosphate  (cytosol)
   Genes: pgi [FB03_RS03350]

3. ATP:beta-D-glucose 6-phosphotransferase, EC 2.7.1.1, 2.7.1.2
   ATP + beta-D-Glucose ⇌ ADP + H+ + beta-D-Glucose 6-phosphate  (cytosol)
   Genes: FB03_RS07565

4. alpha-D-Glucose 6-phosphate ketol-isomerase, EC 5.1.3.15, 5.3.1.9
   D-glucose-6-phosphate ⇌ beta-D-Glucose 6-phosphate  (cytosol)
   Genes: pgi [FB03_RS03350]

5. D-Glyceraldehyde-3-phosphate:NAD+ oxidoreductase(phosphorylating), EC 1.2.1.12, 1.2.1.59
   NAD + Phosphate + Glyceraldehyde3-phosphate ⇌ NADH + H+ + 1,3-Bisphospho-D-glycerate  (cytosol)
   Genes: gap [FB03_RS02010]

6. ATP:3-phospho-D-glycerate 1-phosphotransferase, EC 2.7.2.3
   ATP + 3-Phosphoglycerate ⇌ ADP + 1,3-Bisphospho-D-glycerate  (cytosol)
   Genes: FB03_RS02015

7. (S)-Lactate:NAD+ oxidoreductase, EC 1.1.1.27
   NAD + L-Lactate ⇌ NADH + Pyruvate + H+  (cytosol)
   Genes: FB03_RS07230

8. ATP:pyruvate 2-O-phosphotransferase, EC 2.7.1.40
   ATP + Pyruvate ⇌ ADP + Phosphoenolpyruvate + H+  (cytosol)
   Genes: pyk [FB03_RS01930]

9. 2-phospho-D-glycerate hydro-lyase (phosphoenolpyruvate-forming), EC 4.2.1.11
   2-Phospho-D-glycerate ⇌ H2O + Phosphoenolpyruvate  (cytosol)
   Genes: eno [FB03_RS04470]

10. pyruvate:thiamin diphosphate acetaldehydetransferase (decarboxylating), EC 1.2.4.1, 2.2.1.6, 4.1.1.1
   Pyruvate + TPP + H+ → CO2 + 2-Hydroxyethyl-ThPP  (cytosol)
   Genes: (FB03_RS08805 and ilvN [FB03_RS08810]) or aceE [FB03_RS01205]

11. 2-(alpha-Hydroxyethyl)thiamine diphosphate:lipoamide, EC 1.2.4.1
   Lipoamide + 2-Hydroxyethyl-ThPP ⇌ TPP + S-Acetyldihydrolipoamide  (cytosol)
   Genes: aceE [FB03_RS01205]

12. D-glyceraldehyde-3-phosphate aldose-ketose-isomerase, EC 5.3.1.1
   Glyceraldehyde3-phosphate ⇌ Glycerone-phosphate  (cytosol)
   Genes: tpiA [FB03_RS02020]

13. Arbutin 6-phosphate glucohydrolase, EC 3.2.1.86
   H2O + Arbutin-6P → Quinol + beta-D-Glucose 6-phosphate  (cytosol)
   Genes: FB03_RS06250

14. 2-Phospho-D-glycerate 2,3-phosphomutase, EC 5.4.2.1, 5.4.2.11, 5.4.2.12
   2-Phospho-D-glycerate ⇌ 3-Phosphoglycerate  (cytosol)
   Genes: FB03_RS05030

15. Ethanol:NAD+ oxidoreductase, EC 1.1.1.1, 1.1.1.71
   NAD + Ethanol ⇌ NADH + H+ + Acetaldehyde  (cytosol)
   Genes: adhP [FB03_RS02845] and FB03_RS08185 and adhE [FB03_RS05035]

16. alpha-D-Glucose 1-phosphate 1,6-phosphomutase, EC 5.4.2.2, 5.4.2.5
   Glucose-1-phosphate ⇌ D-glucose-6-phosphate  (cytosol)
   Genes: pgm [FB03_RS07120]

Genes: aceE, pyk, FB03_RS06250, gap, pgi, FB03_RS07230, tpiA, FB03_RS07565, FB03_RS02015, FB03_RS05030, adhP, FB03_RS08185, adhE, FB03_RS08805, ilvN, eno, pgm

Subsystem: Glycolysis / Gluconeogenesis